One subsystem of 820.5511 (emmamglass/PATHGENN), a genome-scale metabolic model of Bacteroides uniformis: 3 reactions and 3 genes.
The model file names no subsystems; reactions are grouped by the subsystem or pathway that their identifiers have in BiGG, VMH, KEGG or MetaCyc, so a group may be only a fragment of its pathway.
Gene identifiers with a prefix, such as bvu:BVU_1966, appear to be sequence matches in KEGG and can belong to other species.

- 9-cis-Retinol + NADP <-> 9-cis-Retinal + NADPH + H+ in the cytosol. rxn11894 (EC 1.1.1.-), encoded by bvu:BVU_1966.
- Retinol + NADP <-> Retinal + NADPH + H+ in the cytosol. Retinol: Nadp+ Oxidoreductase (EC 1.1.1.-, 1.1.1.300), encoded by bvu:BVU_1966.
- NAD + Retinol <-> NADH + H+ + Retinal in the cytosol. Retinol Dehydrogenase (EC 1.1.1.1, 1.1.1.105), encoded by bfr:BF1290 or bvu:BVU_0760.

Genes: bvu:BVU_1966, bfr:BF1290, bvu:BVU_0760

Subsystem: Retinol metabolism